Arginine and proline metabolism in uncultured Dorea sp.
Subsystem of 286138.0 (lanl/friendlyNets), a genome-scale metabolic model of uncultured Dorea sp.. It holds 16 reactions and 17 genes.
The model file names no subsystems; reactions are grouped by the subsystem or pathway that their identifiers have in BiGG, VMH, KEGG or MetaCyc, so a group may be only a fragment of its pathway.

- 2-Oxoglutarate + N-Acetylornithine <-> 2-Acetamido-5-oxopentanoate + L-Glutamate in the cytosol. N2-Acetyl-L-ornithine:2-oxoglutarate aminotransferase (EC 2.6.1.11), encoded by SCH37241.1.
- L-Glutamate + ATP -> L-Glutamyl 5-phosphate + ADP in the cytosol. ATP:L-glutamate 5-phosphotransferase (EC 2.7.2.11), encoded by SCH63614.1.
- NADPH + H+ + L-Glutamyl 5-phosphate -> L-Glutamate5-semialdehyde + NADP + Phosphate in the cytosol. L-glutamate-5-semialdehyde:NADP+ 5-oxidoreductase (phosphorylating) (EC 1.2.1.41), encoded by SCH37407.1.
- L-Glutamate5-semialdehyde -> H2O + H+ + 1-Pyrroline-5-carboxylate in the cytosol. L-glutamate 5-semialdehyde dehydratase (spontaneous), no gene assigned.
- NADP + L-Proline <-> 1-Pyrroline-5-carboxylate + NADPH + 2 H+ in the cytosol. L-Proline:NADP+ 5-oxidoreductase (EC 1.5.1.2), encoded by SCH80471.1.
- NAD + L-Proline <-> NADH + 2 H+ + 1-Pyrroline-5-carboxylate in the cytosol. L-Proline:NAD+ 5-oxidoreductase (EC 1.5.1.2), encoded by SCH80471.1.
- Acetyl-CoA + L-Glutamate -> N-Acetyl-L-glutamate + CoA + H+ in the cytosol. Acetyl-CoA:L-glutamate N-acetyltransferase (EC 2.3.1.1), encoded by SCH37298.1 or SCH62382.1 or SCH62436.1 or SCG91546.1 or SCH10522.1 or SCH64930.1.
- N-Acetylornithine + L-Glutamate <-> Ornithine + N-Acetyl-L-glutamate in the cytosol. N2-Acetyl-L-ornithine:L-glutamate N-acetyltransferase (EC 2.3.1.35), encoded by SCH37298.1.
- H2O + N-Acetylornithine <-> Acetate + Ornithine in the cytosol. N2-Acetyl-L-ornithine amidohydrolase (EC 3.5.1.14, 3.5.1.16), encoded by SCG98324.1.
- N-Acetyl-L-citrulline + H2O <-> Acetate + Citrulline in the cytosol. N-acetyl-L-citrulline amidohydrolase (EC 3.5.1.16), encoded by SCG98324.1.
- Ornithine + Carbamoylphosphate -> Phosphate + H+ + Citrulline in the cytosol. Carbamoyl-phosphate:L-ornithine carbamoyltransferase (EC 2.1.3.3), encoded by SCH44420.1.
- ATP + N-Acetyl-L-glutamate <-> n-acetylglutamyl-phosphate + ADP in the cytosol. ATP:N-acetyl-L-glutamate 5-phosphotransferase (EC 2.7.2.8), encoded by SCH37269.1.
- NADPH + H+ + n-acetylglutamyl-phosphate -> NADP + Phosphate + 2-Acetamido-5-oxopentanoate in the cytosol. N-acetyl-L-glutamate-5-semialdehyde:NADP+ 5-oxidoreductase (phosphrylating) (EC 1.2.1.38), encoded by SCH37363.1.
- 4-Aminobutanal + H2O + NADP -> GABA + NADPH + 2 H+ in the cytosol. 4-Aminobutyraldehyde:NAD+ oxidoreductase (EC 1.2.1.3), encoded by SCH92815.1.
- H2O + NAD + 4-Aminobutanal -> NADH + 2 H+ + GABA in the cytosol. 4-aminobutanal:NAD+ 1-oxidoreductase (EC 1.2.1.-, 1.2.1.19, 1.2.1.3), encoded by SCH92815.1.
- Allophanate + H2O + 3 H+ -> 2 CO2 + 2 NH3 in the cytosol. Urea-1-carboxylate amidohydrolase (EC 3.5.1.54), encoded by SCH61929.1 and SCH61905.1.

Genes: SCH63614.1, SCH37298.1, SCH62382.1, SCH62436.1, SCG91546.1, SCH10522.1, SCH64930.1, SCH37241.1, SCH37269.1, SCH80471.1, SCG98324.1, SCH92815.1, SCH37407.1, SCH37363.1, SCH61929.1, SCH61905.1, SCH44420.1